One subsystem of Path2Models BMID000000140695, a genome-scale metabolic model of Erysipelothrix rhusiopathiae (strain Fujisawa): 7 reactions and 7 genes.
The model assigns no subsystems; reactions are grouped by the KEGG pathway of their KEGG reaction, so a group may be only a fragment of its pathway. Arrows are two-way because the pipeline did not curate directions.

reaction | equation | compartment | EC | gene rule | PMID
acetyl-CoA:acetoacetyl-CoA C-acetyltransferase (thioester-hydrolysing, carboxymethyl-forming) | H(+) + CoA + (3S)-3-hydroxy-3-methylglutaryl-CoA(5-) ⇌ acetoacetyl-CoA(4-) + H2O + acetyl-CoA(4-) | intracellular | 2.3.3.10, 4.1.3.5 | ERH_RS08410 | -
Acetyl-CoA:acetyl-CoA C-acetyltransferase | CoA + acetoacetyl-CoA(4-) ⇌ 2 acetyl-CoA(4-) | intracellular | 2.3.1.16, 2.3.1.9 | ERH_RS08405 | -
R07603 | 2 H(+) + (S)-3-methyl-2-oxovalerate + Thiamine diphosphate ⇌ CO(2) + 2-Methyl-1-hydroxybutyl-TPP | intracellular | 1.2.4.4 | lpdA | -
R07604 | H(+) + [Dihydrolipoyllysine-residue (2-methylpropanoyl)transferase] S-(2-methylbutanoyl)dihydrolipoyllysine + Thiamine diphosphate ⇌ 2-Methyl-1-hydroxybutyl-TPP + Enzyme N6-(lipoyl)lysine | intracellular | 1.2.4.4 | lpdA | -
enzyme N6-(dihydrolipoyl)lysine:NAD+ oxidoreductase | H(+) + NADH(2-) + Enzyme N6-(lipoyl)lysine ⇌ dihydrolipoylprotein + NAD(+) | intracellular | 1.8.1.4 | lpdA or pdhA or ERH_RS02285 or ERH_RS02290 | -
(S)-2-methylbutanoyl-CoA:enzyme N6-(dihydrolipoyl)lysine S-(2-methylbutanoyl)transferase | dihydrolipoylprotein + 2-methylbutanoyl-CoA ⇌ CoA + [Dihydrolipoyllysine-residue (2-methylpropanoyl)transferase] S-(2-methylbutanoyl)dihydrolipoyllysine | intracellular | 2.3.1.168 | lpdA | -
(S)-Methylmalonate semialdehyde:NAD+ oxidoreductase | H2O + NAD(+) + (S)-methylmalonate semialdehyde ⇌ 2 H(+) + NADH(2-) + methylmalonate(2-) | intracellular | 1.2.1.3 | ERH_RS08530 | -

Genes: lpdA, pdhA, ERH_RS02285, ERH_RS02290, ERH_RS08405, ERH_RS08410, ERH_RS08530

Subsystem: Valine, leucine and isoleucine degradation